One subsystem of Path2Models BMID000000141589, a genome-scale metabolic model of Bartonella clarridgeiae (strain CIP 104772 / 73): 7 reactions and 10 genes.
The model assigns no subsystems; reactions are grouped by the KEGG pathway of their KEGG reaction, so a group may be only a fragment of its pathway. Arrows are two-way because the pipeline did not curate directions.

reaction | equation | compartment | EC | gene rule | PMID
Succinate:ubiquinone oxidoreductase | succinate(2-) + Ubiquinone <=> Ubiquinol + fumarate(2-) | intracellular | 1.3.5.1 | BARCL_1297 or BARCL_1298 or BARCL_1299 or BARCL_1300 | -
Succinate-semialdehyde:NADP+ oxidoreductase | 2 H(+) + succinate(2-) + NADPH <=> 4-oxobutanoate + H2O + NADP(+) | intracellular | 1.2.1.16, 1.2.1.79 | MetaCyc_GC2L_235_MONOMER | -
R03545 | H(+) + butanal + NADPH <=> butan-1-ol + NADP(+) | intracellular | 1.1.1.- | - | -
butanal:NADP+ oxidoreductase (CoA-acylating) | H(+) + butanoyl-CoA + NADPH <=> butanal + CoA + NADP(+) | intracellular | 1.2.1.10, 1.2.1.57 | - | -
Acetyl-CoA:formate C-acetyltransferase | CoA + pyruvate <=> acetyl-CoA(4-) + formate | intracellular | 1.97.1.4, 2.3.1.54 | BARCL_0593 or BARCL_0594 or BARCL_0595 or BARCL_0596 or BARCL_1376 | -
pyruvate:ferredoxin 2-oxidoreductase (CoA-acetylating) | H(+) + CO(2) + reduced ferredoxin + acetyl-CoA(4-) <=> CoA + oxidized ferredoxin + pyruvate | intracellular | 1.2.7.-, 1.2.7.1 | BARCL_0593 or BARCL_0594 or BARCL_0595 or BARCL_0596 or BARCL_1376 | -
pyruvate:pyruvate acetaldehydetransferase (decarboxylating) | H(+) + 2 pyruvate <=> CO(2) + 2-acetyllactate | intracellular | 2.2.1.6, 4.1.3.18 | - | -

Genes: BARCL_0593, BARCL_0594, BARCL_0595, BARCL_0596, BARCL_1376, BARCL_1297, BARCL_1298, BARCL_1299, BARCL_1300, MetaCyc_GC2L_235_MONOMER

Subsystem: Butanoate metabolism